EMBL GEMs Parvimonas micra KCOM 1535 ChDC B708: Glycine and Serine Metabolism
Organism: Parvimonas micra KCOM 1535 ChDC B708
4 reactions and 5 genes.
The model file names no subsystems; reactions are grouped by the subsystem or pathway that their identifiers have in BiGG, VMH, KEGG or MetaCyc, so a group may be only a fragment of its pathway.

1. Phosphoserine phosphatase (L-serine), EC 3.1.3.3
   H2O + O-Phospho-L-serine => Phosphate + L-Serine  (cytosol)
   Genes: EL196_RS00765 [WP_004833661_1]

2. Glycine hydroxymethyltransferase, reversible, EC 2.1.2.1
   L-Serine + 5,6,7,8-Tetrahydrofolate <=> Glycine + H2O + 5,10-Methylenetetrahydrofolate  (cytosol)
   Genes: glyA [WP_004833494_1]

3. Glycine C-acetyltransferase, EC 2.3.1.37
   Acetyl-CoA + Glycine <=> L-2-Amino-3-oxobutanoate + CoA  (cytosol)
   Genes: EL196_RS04175 [WP_004832576_1]

4. L-serine deaminase, EC 4.3.1.19
   L-Serine => Ammonium + Pyruvate  (cytosol)
   Genes: WP_041954570.1 and WP_081985384.1

Genes: glyA, EL196_RS04175, EL196_RS00765, WP_041954570.1, WP_081985384.1